ROS detoxification in Bacillus cereus BAG2O 1
Subsystem of AGORA2 Bacillus cereus BAG2O 1, a genome-scale metabolic model of Bacillus cereus BAG2O 1, version 2.01. It holds 3 reactions and 20 genes.

- 2 H+ + 2 superoxide -> Hydrogen peroxide + O2 in the cytosol. Superoxide Dismutase (EC 1.15.1.1), encoded by (ICO_RS26235 or ICO_RS20520) or ICO_RS06690 or ICO_RS23640 or WP_016079888.1. KEGG R00275; MetaNetX MNXR104498.
- Hydrogen peroxide + Reduced thioredoxin -> 2 H2O + Oxidized thioredoxin in the cytosol. hydrogen peroxide reductase (thioredoxin) (EC 1.11.1.7), encoded by ICO_RS06280 or WP_016083611.1 or ICO_RS03395 or WP_000448622.1 or ICO_RS21675 or ICO_RS24060 or ICO_RS10660 or ICO_RS01655 or WP_016082347.1 or ICO_RS10135. MetaNetX MNXR84323.
- 2 Hydrogen peroxide -> 2 H2O + O2 in the cytosol. Hydrogen-Peroxide:Hydrogen-Peroxide Oxidoreductase Ec:1.11.1.6, encoded by (ICO_RS14285 or ICO_RS22960 or ICO_RS05165 or WP_016082491.1 or WP_016081126.1) or (ICO_RS14285 or ICO_RS22960 or ICO_RS05165 or WP_016082491.1 or WP_016081126.1). MetaNetX MNXR1045.